# Inositol phosphate metabolism - Bacillus sp. JS
KEGG pathway bjs00562
Organism: Bacillus sp. JS (Prokaryotes > Bacteria > Bacilli > Bacillus)
Genes are placed on KEGG's reference pathway by orthology. The organism may not use every step.
Class: Metabolism > Carbohydrate metabolism

Reactions:
* 1D-myo-Inositol 3-phosphate => myo-Inositol. 1D-myo-Inositol 3-phosphate + H2O <=> myo-Inositol + Orthophosphate (R01187, EC 3.1.3.25). Catalysed by myo-inositol-1(or 4)-monophosphatase: MY9_0161, MY9_1607.
* Inositol 1-phosphate => myo-Inositol. Inositol 1-phosphate + H2O <=> myo-Inositol + Orthophosphate (R01185, EC 3.1.3.25). Catalysed by myo-inositol-1(or 4)-monophosphatase: MY9_0161, MY9_1607.
* myo-Inositol <=> 2,4,6/3,5-Pentahydroxycyclohexanone. myo-Inositol + NAD+ <=> 2,4,6/3,5-Pentahydroxycyclohexanone + NADH + H+ (R01183, EC 1.1.1.18). Catalysed by myo-inositol 2-dehydrogenase / D-chiro-inositol 1-dehydrogenase: MY9_2760, MY9_4101.
* 2,4,6/3,5-Pentahydroxycyclohexanone <=> 3D-3,5/4-Trihydroxycyclohexane-1,2-dione. 2,4,6/3,5-Pentahydroxycyclohexanone <=> 3D-3,5/4-Trihydroxycyclohexane-1,2-dione + H2O (R02782, EC 4.2.1.44). Catalysed by inosose dehydratase: MY9_4103.
* 3D-3,5/4-Trihydroxycyclohexane-1,2-dione => 5-Deoxy-D-glucuronate. 3D-3,5/4-Trihydroxycyclohexane-1,2-dione + H2O <=> 5-Deoxy-D-glucuronate (R08603, EC 3.7.1.22). Catalysed by 3D-(3,5/4)-trihydroxycyclohexane-1,2-dione acylhydrolase (decyclizing): MY9_4104.
* 5-Deoxy-D-glucuronate <=> 2-Deoxy-5-keto-D-gluconic acid (R08503, EC 5.3.1.30). Catalysed by 5-deoxy-glucuronate isomerase: MY9_4106.
* 2-Deoxy-5-keto-D-gluconic acid => 2-Deoxy-5-keto-D-gluconic acid 6-phosphate. 2-Deoxy-5-keto-D-gluconic acid + ATP <=> 2-Deoxy-5-keto-D-gluconic acid 6-phosphate + ADP (R05661, EC 2.7.1.92). Catalysed by 5-dehydro-2-deoxygluconokinase: MY9_4105.
* 2-Deoxy-5-keto-D-gluconic acid 6-phosphate => Glycerone phosphate + 3-Oxopropanoate. 2-Deoxy-5-keto-D-gluconic acid 6-phosphate <=> 3-Oxopropanoate + Glycerone phosphate (R05378, EC 4.1.2.29). Catalysed by 6-phospho-5-dehydro-2-deoxy-D-gluconate aldolase: MY9_4098.
* 3-Oxopropanoate => Acetyl-CoA. 3-Oxopropanoate + CoA + NAD+ <=> Acetyl-CoA + CO2 + NADH + H+ (R00705, EC 1.2.1.18, 1.2.1.27). Catalysed by malonate-semialdehyde dehydrogenase (acetylating) / methylmalonate-semialdehyde dehydrogenase: MY9_4107.
* 3-Oxopropanoate => Acetyl-CoA. 3-Oxopropanoate + CoA + NADP+ <=> Acetyl-CoA + CO2 + NADPH + H+ (R00706, EC 1.2.1.18). Catalysed by malonate-semialdehyde dehydrogenase (acetylating) / methylmalonate-semialdehyde dehydrogenase: MY9_4107.
* Glycerone phosphate => D-Glyceraldehyde 3-phosphate. D-Glyceraldehyde 3-phosphate <=> Glycerone phosphate (R01015, EC 5.3.1.1). Catalysed by triosephosphate isomerase (TIM): MY9_3435.
* myo-Inositol 4-phosphate => myo-Inositol. myo-Inositol 4-phosphate + H2O <=> myo-Inositol + Orthophosphate (R01186, EC 3.1.3.25). Catalysed by myo-inositol-1(or 4)-monophosphatase: MY9_0161, MY9_1607.
* Phytic acid => D-myo-Inositol 1,2,4,5,6-pentakisphosphate. Phytic acid + H2O <=> D-myo-Inositol 1,2,4,5,6-pentakisphosphate + Orthophosphate (R03371, EC 3.1.3.8). Catalysed by 3-phytase: MY9_2170.
* 1D-chiro-Inositol <=> 1-Keto-D-chiro-inositol. 1D-chiro-Inositol + NAD+ <=> 1-Keto-D-chiro-inositol + NADH + H+ (R09951, EC 1.1.1.369). Catalysed by myo-inositol 2-dehydrogenase / D-chiro-inositol 1-dehydrogenase: MY9_2760, MY9_4101.
* 1-Keto-D-chiro-inositol <=> 2,4,6/3,5-Pentahydroxycyclohexanone (R09952, EC 5.3.99.11). Catalysed by 2-keto-myo-inositol isomerase: MY9_4099.
* scyllo-Inositol <=> 2,4,6/3,5-Pentahydroxycyclohexanone. scyllo-Inositol + NAD+ <=> 2,4,6/3,5-Pentahydroxycyclohexanone + NADH + H+ (R09953, EC 1.1.1.370). Catalysed by scyllo-inositol 2-dehydrogenase (NAD+): MY9_1184.
* scyllo-Inositol <=> 2,4,6/3,5-Pentahydroxycyclohexanone. scyllo-Inositol + NADP+ <=> 2,4,6/3,5-Pentahydroxycyclohexanone + NADPH + H+ (R09954, EC 1.1.1.371, 1.1.1.-). Catalysed by scyllo-inositol 2-dehydrogenase (NADP+): MY9_3401; scyllo-inositol 2-dehydrogenase (NADP+): MY9_3125.
